L_fermentum (behzadk/ParaGEM): Pentose phosphate pathway
Organism: an organism or community that the file does not name
9 reactions and 8 genes.
The model file names no subsystems; reactions are grouped by the subsystem or pathway that their identifiers have in BiGG, VMH, KEGG or MetaCyc, so a group may be only a fragment of its pathway.

1. Glucose 6-phosphate dehydrogenase, EC 1.1.1.49
   D-Glucose 6-phosphate + NADP+ ⇌ 6-phospho-D-glucono-1,5-lactone + H+ + NADPH  (cytosol)
   Genes: EEI21724_1

2. 6-phosphogluconolactonase, EC 3.1.1.31
   6-phospho-D-glucono-1,5-lactone + H2O → 6-Phospho-D-gluconate + H+  (cytosol)
   Genes: EEI22137_1

3. Phosphogluconate dehydrogenase, EC 1.1.1.44
   6-Phospho-D-gluconate + NADP+ → CO2 + NADPH + D-Ribulose 5-phosphate  (cytosol)
   Genes: EEI21723_1

4. Ribulose 5-phosphate 3-epimerase, EC 5.1.3.1
   D-Ribulose 5-phosphate ⇌ D-Xylulose 5-phosphate  (cytosol)
   Genes: EEI21246_1

5. Transketolase, EC 2.2.1.1
   Alpha-D-Ribose 5-phosphate + D-Xylulose 5-phosphate ⇌ Glyceraldehyde 3-phosphate + Sedoheptulose 7-phosphate  (cytosol)
   Genes: EEI21677_1

6. Transaldolase, EC 2.2.1.2
   Glyceraldehyde 3-phosphate + Sedoheptulose 7-phosphate ⇌ D-Erythrose 4-phosphate + D-Fructose 6-phosphate  (cytosol)
   Genes: EEI21676_1

7. Transketolase, EC 2.2.1.1
   D-Erythrose 4-phosphate + D-Xylulose 5-phosphate ⇌ D-Fructose 6-phosphate + Glyceraldehyde 3-phosphate  (cytosol)
   Genes: EEI21677_1

8. Ribose-5-phosphate isomerase, EC 5.3.1.6
   Alpha-D-Ribose 5-phosphate ⇌ D-Ribulose 5-phosphate  (cytosol)
   Genes: EEI21675_1

9. Glucose 6 phosphate isomerase, EC 5.3.1.9
   D-Glucose 6-phosphate ⇌ Beta D glucose 6 phosphate  (cytosol)
   Genes: EEI22910_1

Genes: EEI21724_1, EEI22910_1, EEI21723_1, EEI22137_1, EEI21246_1, EEI21675_1, EEI21676_1, EEI21677_1